# Phosphatidylethanolamine Biosynthesis PE(18:3(10,12,15)-OH(9)/20:0) (SMP0127313, PW128932)

Organism: Homo sapiens
Category: Metabolic

## Summary
Phosphatidylethanolamines (PE) are a class of phospholipids that incorporate a phosphoric acid headgroup into a diacylglycerol backbone. They are the second most abundant phospholipid in eukaryotic cell membranes, and contrary to phosphatidylcholine, it is concentrated with phosphatidylserine in the cell membrane's inner leaflet. In Homo sapiens, there exist two phosphatidylethanolamine biosynthesis pathways. In the visualization, all enzymes that are dark green in colour are membrane-localized. The first pathway synthesizes phosphatidylethanolamine from ethanolamine via the Kennedy pathway. First, the cytosol-localized enzyme choline/ethanolamine kinase catalyzes the conversion of choline into phosphocholine. Second, choline-phosphate cytidylyltransferase, localized to the endoplasmic reticulum membrane, catalyzes the conversion of phosphocholine to CDP-choline. Last, choline/ethanolaminephosphotransferase catalyzes phosphatidylcholine biosynthesis from CDP-choline. It requires either magnesium or manganese ions as cofactors. Phosphatidylethanolamine is also synthesized from phosphatidylserine at the mitochondrial inner membrane by phosphatidylserine decarboxylase. Phosphatidylserine, itself, is synthesized using a base-exchange reaction with phosphatidylcholine. This reaction is catalyzed by phosphatidylserine synthase which is located in the endoplasmic reticulum membrane.

## Reactions among these elements
1. Ethanolamine + Adenosine triphosphate => O-Phosphoethanolamine + Adenosine diphosphate + Hydrogen Ion; catalysed by Choline/ethanolamine kinase (CHKA)
2. Cytidine triphosphate + O-Phosphoethanolamine => Pyrophosphate + CDP-ethanolamine; catalysed by Ethanolamine-phosphate cytidylyltransferase (PCYT2)

## Proteins
Choline/ethanolamine kinase (CHKB, Q9Y259); Ethanolamine-phosphate cytidylyltransferase (PCYT2, Q99447); PhosphatidylSerine SYnthase; Choline/EthanolaminePhosphoTransferase

## Genes in the diagram
CHKA, PTDSS1, PISD, CEPT1

## Metabolites
Adenosine diphosphate; Adenosine triphosphate; Carbon dioxide; CDP-ethanolamine; Choline; Cytidine monophosphate; Cytidine triphosphate; Ethanolamine; Hydrogen Ion; L-Serine; O-Phosphoethanolamine; Phosphatidylcholine; Pyrophosphate

## References
PMID 22791820, PMID 10893425, PMID 19915674, PMID 1618328, PMID 16554811, PMID 15489334, PMID 9083101, PMID 14702039